Peptidoglycan biosynthesis in Levilactobacillus senmaizukei DSM 21775 = NBRC 103853
Subsystem of Lactobacillus senmaizukei DSM 21775 = NBRC 103853 (Tjmoutinho/Lactobacillus), a genome-scale metabolic model of Levilactobacillus senmaizukei DSM 21775 = NBRC 103853. It holds 7 reactions and 5 genes.
The model file names no subsystems; reactions are grouped by the subsystem or pathway that their identifiers have in BiGG, VMH, KEGG or MetaCyc, so a group may be only a fragment of its pathway.

- ATP + L-Lysine + UDP-N-acetylmuramoyl-L-alanyl-D-glutamate <=> ADP + Phosphate + H+ + UDP-N-acetylmuramoyl-L-alanyl-D-glutamyl-L-lysine in the cytosol. UDP-N-acetylmuramoyl-L-alanyl-D-glutamate:L-lysine gamma-ligase (ADP-forming) (EC 6.3.2.7), encoded by 1423803_._3_._peg_._666.
- H2O + Bactoprenyl diphosphate => Phosphate + 2 H+ + Undecaprenylphosphate in the cytosol. Undecaprenyl-diphosphate phosphohydrolase (EC 3.6.1.27), encoded by 1423803_._3_._peg_._5.
- Undecaprenylphosphate + UDPMurAc(oyl-L-Ala-D-gamma-Glu-L-Lys-D-Ala-D-Ala) <=> UMP + MurAc(oyl-L-Ala-D-gamma-Glu-L-Lys-D-Ala-D-Ala)-diphospho- undecaprenol in the cytosol. UDPMurAc(oyl-L-Ala-D-gamma-Glu-L-Lys-D-Ala-D-Ala):undecaprenyl-phosphate phospho-N-acetylmuramoyl-pentapeptide-transferase (EC 2.7.8.13), encoded by 1423803_._3_._peg_._1629.
- Undecaprenylphosphate + UDP-N-acetylmuramoyl-L-alanyl-D-glutamyl-6-carboxy-L-lysyl-D-alanyl- D-alanine <=> UMP + Undecaprenyl-diphospho-N-acetylmuramoyl-L-alanyl-D-glutamyl-meso-2-6-diaminopimeloyl-D-alanyl-D-alanine in the cytosol. UDP-N-acetylmuramoyl-L-alanyl-gamma-D-glutamyl-meso-2,6-diaminopimeloyl-D-alanyl-D-alanine:undecaprenyl-phosphate phospho-N-acetylmuramoyl-pentapeptide-transferase (EC 2.7.8.13), encoded by 1423803_._3_._peg_._1629.
- UDP-N-acetylglucosamine + Undecaprenyl-diphospho-N-acetylmuramoyl-L-alanyl-D-glutamyl-meso-2-6-diaminopimeloyl-D-alanyl-D-alanine <=> UDP + Undecaprenyl-diphospho-N-acetylmuramoyl--N-acetylglucosamine-L-ala-D-glu-meso-2-6-diaminopimeloyl-D-ala-D-ala in the cytosol. UDP-N-acetyl-D-glucosamine:undecaprenyl-diphospho-N-acetylmuramoyl-L-alanyl-gamma-D-glutamyl-meso-2,6-diaminopimeloyl-D-alanyl-D-alanine 4-beta-N-acetylglucosaminlytransferase (EC 2.4.1.227), encoded by 1423803_._3_._peg_._1627.
- UDP-N-acetylglucosamine + MurAc(oyl-L-Ala-D-gamma-Glu-L-Lys-D-Ala-D-Ala)-diphospho- undecaprenol <=> UDP + Undecaprenyl-diphospho-N-acetylmuramoyl-(N-acetylglucosamine)-L-alanyl-gamma-D-glutamyl-L-lysyl-D-alanyl-D-alanine in the cytosol. UDP-N-acetyl-D-glucosamine:N-acetyl-alpha-D-muramyl(oyl-L-Ala-gamma-D-Glu-L-Lys-D-Ala-D-Ala)-diphosphoundecaprenol 4-beta-N-acetylglucosaminlytransferase (EC 2.4.1.227), encoded by 1423803_._3_._peg_._1627.
- ATP + NH3 + Undecaprenyl-diphospho-N-acetylmuramoyl-(N-acetylglucosamine)-L-alanyl-gamma-D-glutamyl-L-lysyl-D-alanyl-D-alanine => ADP + Phosphate + H+ + Undecaprenyl-diphospho-N-acetylmuramoyl-(N-acetylglucosamine)-L-alanyl-D-isoglutaminyl-L-lysyl-D-alanyl-D-alanine in the cytosol. Undecaprenyl-diphospho-N-acetylmuramoyl-(N-acetylglucosamine)-L-alanyl-gamma-D-glutamyl-L-lysyl-D-alanyl-D-alanine:ammonia ligase (ADP-forming) (EC 6.3.5.-), encoded by 1423803_._3_._peg_._658.